One subsystem of AGORA2 Streptococcus pneumoniae GA41277, a genome-scale metabolic model of Streptococcus pneumoniae GA41277, version 2.01: 3 reactions and 2 genes.

1. Dimethylallyltranstransferase, EC 2.5.1.1
   Dimethylallyl diphosphate + Isopentenyl diphosphate → Geranyl diphosphate + Diphosphate  (cytosol)
   Genes: unknown gene and SPAR67_RS09325 and unknown genes

2. Geranyltranstransferase, EC 2.5.1.10
   Geranyl diphosphate + Isopentenyl diphosphate → Farnesyl diphosphate + Diphosphate  (cytosol)
   Genes: unknown gene and SPAR67_RS09325 and unknown genes

3. Farnesyltranstransferase (Trans, Trans, Cis-Geranylgeranyl Diphosphate-Generating), EC 2.5.1.-
   Farnesyl diphosphate + Isopentenyl diphosphate → Diphosphate + trans,trans,cis-Geranylgeranyl diphosphate  (cytosol)
   Genes: SPAR67_RS05195

Subsystem: Cholesterol metabolism